# Cardiolipin Biosynthesis CL(a-13:0/i-24:0/a-25:0/i-21:0) (SMP0048904, PW049812)

Organism: Homo sapiens
Category: Disease

## Steps
1. NADH + Dihydroxyacetone phosphate + Hydrogen Ion => NAD + Glycerol 3-phosphate; enzyme: Glycerol-3-phosphate dehydrogenase [NAD(+)], cytoplasmic (GPD1)
2. Anteisotridecanoyl-CoA + Glycerol 3-phosphate => Coenzyme A + LPA(a-13:0/0:0); enzyme: Glycerol-3-phosphate acyltransferase 1, mitochondrial (GPAM)
3. Isotetracosanoyl-CoA + LPA(a-13:0/0:0) => Coenzyme A + PA(a-13:0/i-24:0); enzyme: 1-acyl-sn-glycerol-3-phosphate acyltransferase epsilon (AGPAT5)
4. PA(a-13:0/i-24:0) + Cytidine triphosphate => CDP-DG(a-13:0/i-24:0) + Pyrophosphate; enzyme: Phosphatidate cytidylyltransferase 2 (CDS2); EC 2.7.7.41
5. CDP-DG(a-13:0/i-24:0) + Glycerol 3-phosphate => Cytidine monophosphate + PGP(a-13:0/i-24:0); enzyme: CDP-diacylglycerol--glycerol-3-phosphate 3-phosphatidyltransferase, mitochondrial (PGS1); EC 2.7.8.5
6. Water + PGP(a-13:0/i-24:0) => PG(a-13:0/i-24:0) + Phosphate; enzyme: Phosphatidylglycerophosphatase and protein-tyrosine phosphatase 1 (PTPMT1)
7. PG(a-13:0/i-24:0) + CDP-DG(a-25:0/i-21:0) => Cytidine monophosphate + CL(a-13:0/i-24:0/a-25:0/i-21:0); enzyme: Cardiolipin synthase (CRLS1)

## Linked pathways
Glycolysis via Dihydroxyacetone phosphate

## Proteins
Phosphatidate cytidylyltransferase 2 (CDS2, O95674); Cardiolipin synthase (CRLS1, Q9UJA2); CDP-diacylglycerol--glycerol-3-phosphate 3-phosphatidyltransferase, mitochondrial (PGS1, Q32NB8); Glycerol-3-phosphate acyltransferase 1, mitochondrial (GPAM, Q9HCL2); Glycerol-3-phosphate dehydrogenase [NAD(+)], cytoplasmic (GPD1, P21695); Phosphatidylglycerophosphatase and protein-tyrosine phosphatase 1 (PTPMT1, Q8WUK0); 1-acyl-sn-glycerol-3-phosphate acyltransferase epsilon (AGPAT5, Q9NUQ2)

## Metabolites
Anteisotridecanoyl-CoA; CDP-DG(a-13:0/i-24:0); CDP-DG(a-25:0/i-21:0); CL(a-13:0/i-24:0/a-25:0/i-21:0); Coenzyme A; Cytidine monophosphate; Cytidine triphosphate; Dihydroxyacetone phosphate; Glycerol 3-phosphate; Hydrogen Ion; Isotetracosanoyl-CoA; LPA(a-13:0/0:0); NAD; NADH; PA(a-13:0/i-24:0); PG(a-13:0/i-24:0); PGP(a-13:0/i-24:0); Phosphate; Pyrophosphate; Water

## Summary
Cardiolipin (CL) is an important component of the inner mitochondrial membrane where it constitutes about 20% of the total lipid composition. It is essential for the optimal function of numerous enzymes that are involved in mitochondrial energy metabolism. (Wikipedia) Cardiolipin biosynthesis occurs mainly in the mitochondria, but there also exists an alternative synthesis route for CDP-diacylglycerol that takes place in the endoplasmic reticulum. This second route may supplement this pathway. All membrane-localized enzymes are coloured dark green in the image. First, dihydroxyacetone phosphate (or glycerone phosphate) from glycolysis is used by the cytosolic enzyme glycerol-3-phosphate dehydrogenase [NAD(+)] to synthesize sn-glycerol 3-phosphate. Second, the mitochondrial outer membrane enzyme glycerol-3-phosphate acyltransferase esterifies an acyl-group to the sn-1 position of sn-glycerol 3-phosphate to form 1-acyl-sn-glycerol 3-phosphate (lysophosphatidic acid or LPA). Third, the enzyme 1-acyl-sn-glycerol-3-phosphate acyltransferase converts LPA into phosphatidic acid (PA or 1,2-diacyl-sn-glycerol 3-phosphate) by esterifying an acyl-group to the sn-2 position of the glycerol backbone. PA is then transferred to the inner mitochondrial membrane to continue cardiolipin synthesis. Fourth, magnesium-dependent phosphatidate cytidylyltransferase catalyzes the conversion of PA into CDP-diacylglycerol. Fifth, CDP-diacylglycerol--glycerol-3-phosphate 3-phosphatidyltransferase synthesizes phosphatidylglycerophosphate (PGP). Sixth, phosphatidylglycerophosphatase and protein-tyrosine phosphatase dephosphorylates PGP to form phosphatidylglycerol (PG). Last, cardiolipin synthase catalyzes the synthesis of cardiolipin by transferring a phosphatidyl group from a second CDP-diacylglycerol to PG. It requires a divalent metal cation cofactor. Newly synthesized cardiolipins undergo remodeling, a process carried out by the enzyme tafazzin. A mutated tafazzin gene disrupts this post-synthetic remodeling and causes Barth syndrome (BTHS), an X-linked human disease (PMID: 16973164). BTHS patients seem to lack acyl specificity and consequently, many potential cardiolipin species can exist (PMID: 16226238).

## References
PMID 16678169, PMID 21173190, PMID 22409430, PMID 18238778, PMID 16460752, PMID 24549054, PMID 7772607, PMID 14702039, PMID 17974005